Bacillus_megaterium_DSM319_SEED_model (yw595/SEED): Synthesis and degradation of ketone bodies
Organism: Priestia megaterium
3 reactions and 7 genes.
The model file names no subsystems; reactions are grouped by the subsystem or pathway that their identifiers have in BiGG, VMH, KEGG or MetaCyc, so a group may be only a fragment of its pathway.

reaction | equation | compartment | EC | gene rule | PMID
(R)-3-Hydroxybutanoate:NAD+ oxidoreductase | NAD + (R)-3-Hydroxybutanoate ⇌ NADH + H+ + Acetoacetate | cytosol | 1.1.1.30 | (peg.2251) or (peg.2117) | -
Succinyl-CoA:3-oxo-acid CoA-transferase | Succinyl-CoA + Acetoacetate ⇌ Succinate + Acetoacetyl-CoA | cytosol | 2.8.3.5 | (peg.4389 and peg.4390) or (peg.2281) | -
(S)-3-Hydroxy-3-methylglutaryl-CoA acetoacetate-lyase | HMG-CoA ⇌ Acetyl-CoA + Acetoacetate | cytosol | 4.1.3.4 | (peg.897) or (peg.4392) | -